Organism: Bos taurus
Category: Metabolic
Propagated by homology from PW024508

Reactions among these elements:
1. Dihydroxyacetone phosphate + NADH => Glycerol 3-phosphate + NAD; enzyme: Glycerol-3-phosphate dehydrogenase [NAD(+)], cytoplasmic (GPD1)
2. Erucoyl-CoA + Glycerol 3-phosphate => Coenzyme A + LysoPA(22:1(13Z)/0:0); enzyme: Glycerol-3-phosphate acyltransferase (GNPAT)
3. LysoPA(22:1(13Z)/0:0) + γ-Linolenoyl-CoA => Coenzyme A + PA(22:1(13Z)/18:3(6Z,9Z,12Z)); enzyme: 1-Acyl-sn-glycerol-3-phosphate acyltransferase
4. PA(22:1(13Z)/18:3(6Z,9Z,12Z)) + Water => DG(22:1(13Z)/18:3(6Z,9Z,12Z)/0:0) + Phosphate; enzyme: Phosphatidate phosphatase
5. DG(22:1(13Z)/18:3(6Z,9Z,12Z)/0:0) + Eicosatetraenoyl-CoA => TG(22:1(13Z)/18:3(6Z,9Z,12Z)/20:4(8Z,11Z,14Z,17Z)) + Coenzyme A; enzyme: Diacylglycerol O-acyltransferase

Proteins:
Glycerol-3-phosphate dehydrogenase [NAD(+)], cytoplasmic (GPD1, Q5EA88)

Metabolites:
Coenzyme A; DG(22:1(13Z)/18:3(6Z,9Z,12Z)/0:0); Dihydroxyacetone phosphate; Eicosatetraenoyl-CoA; Erucoyl-CoA; Glycerol 3-phosphate; Hydrogen Ion; LysoPA(22:1(13Z)/0:0); NAD; NADH; PA(22:1(13Z)/18:3(6Z,9Z,12Z)); Phosphate; TG(22:1(13Z)/18:3(6Z,9Z,12Z)/20:4(8Z,11Z,14Z,17Z)); Water; γ-Linolenoyl-CoA

Summary:
A triglyceride (TG, triacylglycerol, TAG, or triacylglyceride) is an ester derived from glycerol and three fatty acids. Triglycerides are the main constituents of body fat in humans and other animals, as well as vegetable fat. They are also present in the blood to enable the bidirectional transference of adipose fat and blood glucose from the liver, and are a major component of human skin oils. (Wikipedia) De novo biosynthesis of triglycerides is also known as the phosphatidic acid pathway, and it is mainly associated with the liver and adipose tissue. All membrane-localized enzymes are coloured dark green in the image. First, dihydroxyacetone phosphate (or glycerone phosphate) from glycolysis is used by the cytosolic enzyme glycerol-3-phosphate dehydrogenase [NAD(+)] to synthesize sn-glycerol 3-phosphate. Second, the mitochondrial outer membrane enzyme glycerol-3-phosphate acyltransferase esterifies an acyl-group to the sn-1 position of sn-glycerol 3-phosphate to form 1-acyl-sn-glycerol 3-phosphate (lysophosphatidic acid or LPA). The next three steps are localized to the endoplasmic reticulum membrane. The enzyme 1-acyl-sn-glycerol-3-phosphate acyltransferase converts LPA into phosphatidic acid (1,2-diacyl-sn-glycerol 3-phosphate) by esterifying an acyl-group to the sn-2 position of the glycerol backbone. Next, magnesium-dependent phosphatidate phosphatase catalyzes the conversion of phosphatidic acid into diacylglycerol. Last, the enzyme diacylglycerol O-acyltransferase synthesizes triacylglycerol from diacylglycerol and a fatty acyl-CoA.

Pathway: De Novo Triacylglycerol Biosynthesis TG(22:1(13Z)/18:3(6Z,9Z,12Z)/20:4(8Z,11Z,14Z,17Z)) (PW157824)